# Carbon fixation in photosynthetic organisms - Bordetella pertussis B1917
KEGG pathway bpet00710
Organism: Bordetella pertussis B1917 (Prokaryotes > Bacteria > Betaproteobacteria > Bordetella)
Genes are placed on KEGG's reference pathway by orthology. The organism may not use every step.
Class: Metabolism > Energy metabolism

[CAM (Crassulacean acid metabolism), dark (module M00168, complete in this genome)]
(1) Phosphoenolpyruvate + CO2 => Oxaloacetate. Orthophosphate + Oxaloacetate <=> H2O + Phosphoenolpyruvate + CO2 (R00345, EC 4.1.1.31). Catalysed by phosphoenolpyruvate carboxylase: ppc (B1917_0219).
(2) Oxaloacetate => (S)-Malate. (S)-Malate + NAD+ <=> Oxaloacetate + NADH + H+ (R00342, EC 1.1.1.37). Catalysed by malate dehydrogenase: mdH (B1917_2277).

[Reductive pentose phosphate cycle (Calvin cycle) (module M00165, partly present)]
(1) CO2 + D-Ribulose 1,5-bisphosphate => 3-Phospho-D-glycerate. Reaction R00024. No gene is listed for this step.
(2) 3-Phospho-D-glycerate => 3-Phospho-D-glyceroyl phosphate. ATP + 3-Phospho-D-glycerate <=> ADP + 3-Phospho-D-glyceroyl phosphate (R01512, EC 2.7.2.3). Catalysed by phosphoglycerate kinase: pgk (B1917_2846).
(3) 3-Phospho-D-glyceroyl phosphate => D-Glyceraldehyde 3-phosphate. D-Glyceraldehyde 3-phosphate + Orthophosphate + NAD+ <=> 3-Phospho-D-glyceroyl phosphate + NADH + H+ (R01061, EC 1.2.1.12). Catalysed by glyceraldehyde 3-phosphate dehydrogenase (phosphorylating): gap (B1917_2847).
(4) D-Glyceraldehyde 3-phosphate <=> Glycerone phosphate (R01015, EC 5.3.1.1). Catalysed by triosephosphate isomerase (TIM): tpiA (B1917_2968).
(5) D-Glyceraldehyde 3-phosphate + Glycerone phosphate => D-Fructose 1,6-bisphosphate. D-Fructose 1,6-bisphosphate <=> Glycerone phosphate + D-Glyceraldehyde 3-phosphate (R01068, EC 4.1.2.13). Catalysed by fructose-bisphosphate aldolase, class II: fba (B1917_1441).
(6) D-Fructose 1,6-bisphosphate => D-Fructose 6-phosphate. D-Fructose 1,6-bisphosphate + H2O <=> D-Fructose 6-phosphate + Orthophosphate (R00762, EC 3.1.3.11). Catalysed by fructose-1,6-bisphosphatase I: fbp (B1917_3034).
(7) D-Fructose 6-phosphate + D-Glyceraldehyde 3-phosphate <=> D-Erythrose 4-phosphate + D-Xylulose 5-phosphate (R01067, EC 2.2.1.1). Catalysed by transketolase: tktA (B1917_2848).
(8) D-Erythrose 4-phosphate + Glycerone phosphate => Sedoheptulose 1,7-bisphosphate. Sedoheptulose 1,7-bisphosphate <=> Glycerone phosphate + D-Erythrose 4-phosphate (R01829, EC 4.1.2.13). Catalysed by fructose-bisphosphate aldolase, class II: fba.
(9) From the product of step 7: D-Erythrose 4-phosphate + D-Fructose 6-phosphate => Sedoheptulose 7-phosphate + D-Glyceraldehyde 3-phosphate. Sedoheptulose 7-phosphate + D-Glyceraldehyde 3-phosphate <=> D-Erythrose 4-phosphate + D-Fructose 6-phosphate (R08575, EC 2.2.1.2). Catalysed by transaldolase: talB (B1917_2405).
(10) From the product of step 8: Sedoheptulose 1,7-bisphosphate => Sedoheptulose 7-phosphate. Reaction R01845. No gene is listed for this step.
(11) Sedoheptulose 7-phosphate + D-Glyceraldehyde 3-phosphate <=> D-Ribose 5-phosphate + D-Xylulose 5-phosphate (R01641, EC 2.2.1.1). Catalysed by transketolase: tktA.
(12) D-Ribose 5-phosphate <=> D-Ribulose 5-phosphate (R01056, EC 5.3.1.6). Catalysed by ribose 5-phosphate isomerase A: rpiA (B1917_2252).
(13) From the product of step 11: D-Xylulose 5-phosphate => D-Ribulose 5-phosphate. D-Ribulose 5-phosphate <=> D-Xylulose 5-phosphate (R01529, EC 5.1.3.1). Catalysed by ribulose-phosphate 3-epimerase: rpe (B1917_0557).
(14) D-Ribulose 5-phosphate => D-Ribulose 1,5-bisphosphate. Reaction R01523. No gene is listed for this step.

[Further reactions]
  (S)-Malate <=> Pyruvate + CO2. (S)-Malate + NADP+ <=> Pyruvate + CO2 + NADPH + H+ (R00216, EC 1.1.1.40). Catalysed by malate dehydrogenase (oxaloacetate-decarboxylating)(NADP+): maeB (B1917_2727), maeB (B1917_3237), maeB (B1917_2783).

[Modules complete in this genome]
  CAM (Crassulacean acid metabolism), dark (M00168)
